A KEGG organism pathway
Organism: Acinetobacter baumannii LAC-4 (Prokaryotes > Bacteria > other Gammaproteobacteria > Acinetobacter) (part 1 of 8)
Genes are placed on KEGG's reference pathway by orthology. The organism may not use every step.

Reaction sequence 1:
(1) Acetyl-[acyl-carrier protein] + Malonyl-[acyl-carrier protein] <=> Acetoacetyl-[acp]. Acetyl-[acyl-carrier protein] + Malonyl-[acyl-carrier protein] <=> Acetoacetyl-[acp] + CO2 + Acyl-carrier protein (R04355, EC 2.3.1.41). Catalysed by 3-oxoacyl-[acyl-carrier-protein] synthase I: ABLAC_29950.
(2) Acetoacetyl-[acp] <=> (3R)-3-Hydroxybutanoyl-[acyl-carrier protein]. (3R)-3-Hydroxybutanoyl-[acyl-carrier protein] + NADP+ <=> Acetoacetyl-[acp] + NADPH + H+ (R04533, EC 1.1.1.100). Catalysed by 3-oxoacyl-[acyl-carrier protein] reductase: ABLAC_14650, ABLAC_22570, ABLAC_27330, ABLAC_30320.
(3) (3R)-3-Hydroxybutanoyl-[acyl-carrier protein] <=> But-2-enoyl-[acyl-carrier protein]. (3R)-3-Hydroxybutanoyl-[acyl-carrier protein] <=> But-2-enoyl-[acyl-carrier protein] + H2O (R04428, EC 4.2.1.59). Catalysed by 3-hydroxyacyl-[acyl-carrier-protein] dehydratase: ABLAC_16000.
(4) But-2-enoyl-[acyl-carrier protein] <=> Butyryl-[acp]. Butyryl-[acp] + NAD+ <=> But-2-enoyl-[acyl-carrier protein] + NADH + H+ (R04429, EC 1.3.1.9). Catalysed by enoyl-[acyl-carrier protein] reductase I: ABLAC_32690. Alternatively: Butyryl-[acp] + NADP+ <=> But-2-enoyl-[acyl-carrier protein] + NADPH + H+ (R04430, EC 1.3.1.10). Catalysed by enoyl-[acyl-carrier protein] reductase I: ABLAC_32690.
(5) Butyryl-[acp] + Malonyl-[acyl-carrier protein] <=> 3-Oxohexanoyl-[acp]. Butyryl-[acp] + Malonyl-[acyl-carrier protein] <=> 3-Oxohexanoyl-[acp] + CO2 + Acyl-carrier protein (R04952, EC 2.3.1.41). Catalysed by 3-oxoacyl-[acyl-carrier-protein] synthase I: ABLAC_29950.
(6) 3-Oxohexanoyl-[acp] <=> (3R)-3-Hydroxyhexanoyl-[acyl-carrier protein]. (3R)-3-Hydroxyhexanoyl-[acyl-carrier protein] + NADP+ <=> 3-Oxohexanoyl-[acp] + NADPH + H+ (R04953, EC 1.1.1.100). Catalysed by 3-oxoacyl-[acyl-carrier protein] reductase: ABLAC_14650, ABLAC_22570, ABLAC_27330, ABLAC_30320.
(7) (3R)-3-Hydroxyhexanoyl-[acyl-carrier protein] <=> trans-Hex-2-enoyl-[acp]. (3R)-3-Hydroxyhexanoyl-[acyl-carrier protein] <=> trans-Hex-2-enoyl-[acp] + H2O (R04954, EC 4.2.1.59). Catalysed by 3-hydroxyacyl-[acyl-carrier-protein] dehydratase: ABLAC_16000.
(8) trans-Hex-2-enoyl-[acp] <=> Hexanoyl-[acp]. Hexanoyl-[acp] + NAD+ <=> trans-Hex-2-enoyl-[acp] + NADH + H+ (R04955, EC 1.3.1.9). Catalysed by enoyl-[acyl-carrier protein] reductase I: ABLAC_32690. Alternatively: Hexanoyl-[acp] + NADP+ <=> trans-Hex-2-enoyl-[acp] + NADPH + H+ (R04956, EC 1.3.1.10). Catalysed by enoyl-[acyl-carrier protein] reductase I: ABLAC_32690.
(9) Hexanoyl-[acp] + Malonyl-[acyl-carrier protein] <=> 3-Oxooctanoyl-[acp]. Hexanoyl-[acp] + Malonyl-[acyl-carrier protein] <=> 3-Oxooctanoyl-[acp] + CO2 + Acyl-carrier protein (R04957, EC 2.3.1.41). Catalysed by 3-oxoacyl-[acyl-carrier-protein] synthase I: ABLAC_29950.
(10) 3-Oxooctanoyl-[acp] <=> (3R)-3-Hydroxyoctanoyl-[acyl-carrier protein]. (3R)-3-Hydroxyoctanoyl-[acyl-carrier protein] + NADP+ <=> 3-Oxooctanoyl-[acp] + NADPH + H+ (R04536, EC 1.1.1.100). Catalysed by 3-oxoacyl-[acyl-carrier protein] reductase: ABLAC_14650, ABLAC_22570, ABLAC_27330, ABLAC_30320.
(11) (3R)-3-Hydroxyoctanoyl-[acyl-carrier protein] <=> trans-Oct-2-enoyl-[acp]. (3R)-3-Hydroxyoctanoyl-[acyl-carrier protein] <=> trans-Oct-2-enoyl-[acp] + H2O (R04537, EC 4.2.1.59). Catalysed by 3-hydroxyacyl-[acyl-carrier-protein] dehydratase: ABLAC_16000.
(12) trans-Oct-2-enoyl-[acp] <=> Octanoyl-[acp]. Octanoyl-[acp] + NAD+ <=> trans-Oct-2-enoyl-[acp] + NADH + H+ (R04958, EC 1.3.1.9). Catalysed by enoyl-[acyl-carrier protein] reductase I: ABLAC_32690. Alternatively: Octanoyl-[acp] + NADP+ <=> trans-Oct-2-enoyl-[acp] + NADPH + H+ (R04959, EC 1.3.1.10). Catalysed by enoyl-[acyl-carrier protein] reductase I: ABLAC_32690.
(13) Octanoyl-[acp] + Malonyl-[acyl-carrier protein] <=> 3-Oxodecanoyl-[acp]. Octanoyl-[acp] + Malonyl-[acyl-carrier protein] <=> 3-Oxodecanoyl-[acp] + CO2 + Acyl-carrier protein (R04960, EC 2.3.1.41). Catalysed by 3-oxoacyl-[acyl-carrier-protein] synthase I: ABLAC_29950.
(14) 3-Oxodecanoyl-[acp] <=> (3R)-3-Hydroxydecanoyl-[acyl-carrier protein]. (3R)-3-Hydroxydecanoyl-[acyl-carrier protein] + NADP+ <=> 3-Oxodecanoyl-[acp] + NADPH (R04534, EC 1.1.1.100). Catalysed by 3-oxoacyl-[acyl-carrier protein] reductase: ABLAC_14650, ABLAC_22570, ABLAC_27330, ABLAC_30320.
(15) (3R)-3-Hydroxydecanoyl-[acyl-carrier protein] <=> trans-Dec-2-enoyl-[acp]. (3R)-3-Hydroxydecanoyl-[acyl-carrier protein] <=> trans-Dec-2-enoyl-[acp] + H2O (R04535, EC 4.2.1.59). Catalysed by 3-hydroxyacyl-[acyl-carrier-protein] dehydratase: ABLAC_16000.
(16) trans-Dec-2-enoyl-[acp] <=> Decanoyl-[acp]. Decanoyl-[acp] + NAD+ <=> trans-Dec-2-enoyl-[acp] + NADH + H+ (R04961, EC 1.3.1.9). Catalysed by enoyl-[acyl-carrier protein] reductase I: ABLAC_32690. Alternatively: Decanoyl-[acp] + NADP+ <=> trans-Dec-2-enoyl-[acp] + NADPH + H+ (R04962, EC 1.3.1.10). Catalysed by enoyl-[acyl-carrier protein] reductase I: ABLAC_32690.
(17) Decanoyl-[acp] + Malonyl-[acyl-carrier protein] <=> 3-Oxododecanoyl-[acp]. Decanoyl-[acp] + Malonyl-[acyl-carrier protein] <=> 3-Oxododecanoyl-[acp] + CO2 + Acyl-carrier protein (R04963, EC 2.3.1.41). Catalysed by 3-oxoacyl-[acyl-carrier-protein] synthase I: ABLAC_29950.
(18) 3-Oxododecanoyl-[acp] <=> (3R)-3-Hydroxydodecanoyl-[acyl-carrier protein]. (3R)-3-Hydroxydodecanoyl-[acyl-carrier protein] + NADP+ <=> 3-Oxododecanoyl-[acp] + NADPH + H+ (R04964, EC 1.1.1.100). Catalysed by 3-oxoacyl-[acyl-carrier protein] reductase: ABLAC_14650, ABLAC_22570, ABLAC_27330, ABLAC_30320.
(19) (3R)-3-Hydroxydodecanoyl-[acyl-carrier protein] <=> trans-Dodec-2-enoyl-[acp]. (3R)-3-Hydroxydodecanoyl-[acyl-carrier protein] <=> trans-Dodec-2-enoyl-[acp] + H2O (R04965, EC 4.2.1.59). Catalysed by 3-hydroxyacyl-[acyl-carrier-protein] dehydratase: ABLAC_16000.
(20) trans-Dodec-2-enoyl-[acp] <=> Dodecanoyl-[acyl-carrier protein]. Dodecanoyl-[acyl-carrier protein] + NAD+ <=> trans-Dodec-2-enoyl-[acp] + NADH + H+ (R04724, EC 1.3.1.9). Catalysed by enoyl-[acyl-carrier protein] reductase I: ABLAC_32690. Alternatively: Dodecanoyl-[acyl-carrier protein] + NADP+ <=> trans-Dodec-2-enoyl-[acp] + NADPH + H+ (R04725, EC 1.3.1.10). Catalysed by enoyl-[acyl-carrier protein] reductase I: ABLAC_32690.
(21) Dodecanoyl-[acyl-carrier protein] + Malonyl-[acyl-carrier protein] <=> 3-Oxotetradecanoyl-[acp]. Dodecanoyl-[acyl-carrier protein] + Malonyl-[acyl-carrier protein] <=> 3-Oxotetradecanoyl-[acp] + CO2 + Acyl-carrier protein (R04726, EC 2.3.1.41). Catalysed by 3-oxoacyl-[acyl-carrier-protein] synthase I: ABLAC_29950.
(22) 3-Oxotetradecanoyl-[acp] <=> (3R)-3-Hydroxytetradecanoyl-[acyl-carrier protein]. (3R)-3-Hydroxytetradecanoyl-[acyl-carrier protein] + NADP+ <=> 3-Oxotetradecanoyl-[acp] + NADPH + H+ (R04566, EC 1.1.1.100). Catalysed by 3-oxoacyl-[acyl-carrier protein] reductase: ABLAC_14650, ABLAC_22570, ABLAC_27330, ABLAC_30320.
(23) (3R)-3-Hydroxytetradecanoyl-[acyl-carrier protein] <=> trans-Tetradec-2-enoyl-[acp]. (3R)-3-Hydroxytetradecanoyl-[acyl-carrier protein] <=> trans-Tetradec-2-enoyl-[acp] + H2O (R04568, EC 4.2.1.59). Catalysed by 3-hydroxyacyl-[acyl-carrier-protein] dehydratase: ABLAC_16000.
(24) trans-Tetradec-2-enoyl-[acp] <=> Tetradecanoyl-[acp]. Tetradecanoyl-[acp] + NAD+ <=> trans-Tetradec-2-enoyl-[acp] + NADH + H+ (R04966, EC 1.3.1.9). Catalysed by enoyl-[acyl-carrier protein] reductase I: ABLAC_32690. Alternatively: Tetradecanoyl-[acp] + NADP+ <=> trans-Tetradec-2-enoyl-[acp] + NADPH + H+ (R04967, EC 1.3.1.10). Catalysed by enoyl-[acyl-carrier protein] reductase I: ABLAC_32690.
(25) Tetradecanoyl-[acp] + Malonyl-[acyl-carrier protein] <=> 3-Oxohexadecanoyl-[acp]. Tetradecanoyl-[acp] + Malonyl-[acyl-carrier protein] <=> 3-Oxohexadecanoyl-[acp] + CO2 + Acyl-carrier protein (R04968, EC 2.3.1.41). Catalysed by 3-oxoacyl-[acyl-carrier-protein] synthase I: ABLAC_29950.
(26) 3-Oxohexadecanoyl-[acp] <=> (3R)-3-Hydroxypalmitoyl-[acyl-carrier protein]. (3R)-3-Hydroxypalmitoyl-[acyl-carrier protein] + NADP+ <=> 3-Oxohexadecanoyl-[acp] + NADPH + H+ (R04543, EC 1.1.1.100). Catalysed by 3-oxoacyl-[acyl-carrier protein] reductase: ABLAC_14650, ABLAC_22570, ABLAC_27330, ABLAC_30320.
(27) (3R)-3-Hydroxypalmitoyl-[acyl-carrier protein] <=> trans-Hexadec-2-enoyl-[acp]. (3R)-3-Hydroxypalmitoyl-[acyl-carrier protein] <=> trans-Hexadec-2-enoyl-[acp] + H2O (R04544, EC 4.2.1.59). Catalysed by 3-hydroxyacyl-[acyl-carrier-protein] dehydratase: ABLAC_16000.
(28) trans-Hexadec-2-enoyl-[acp] <=> Hexadecanoyl-[acp]. Hexadecanoyl-[acp] + NAD+ <=> trans-Hexadec-2-enoyl-[acp] + NADH + H+ (R04969, EC 1.3.1.9). Catalysed by enoyl-[acyl-carrier protein] reductase I: ABLAC_32690. Alternatively: Hexadecanoyl-[acp] + NADP+ <=> trans-Hexadec-2-enoyl-[acp] + NADPH + H+ (R04970, EC 1.3.1.10). Catalysed by enoyl-[acyl-carrier protein] reductase I: ABLAC_32690.

Reaction sequence 2 (genes listed for only part of it):
(1) Palmitoyl-CoA <=> trans-Hexadec-2-enoyl-CoA. Palmitoyl-CoA + FAD <=> trans-Hexadec-2-enoyl-CoA + FADH2 (R01279, EC 1.3.8.7, 1.3.8.8, 1.3.99.-). Catalysed by acyl-CoA dehydrogenase: ABLAC_04990, ABLAC_19490, ABLAC_24730, ABLAC_27460; long-chain-acyl-CoA dehydrogenase: ABLAC_04570, ABLAC_12210; acyl-CoA dehydrogenase: ABLAC_11270.
(2) trans-Hexadec-2-enoyl-CoA <=> (S)-3-Hydroxyhexadecanoyl-CoA. (S)-3-Hydroxyhexadecanoyl-CoA <=> trans-Hexadec-2-enoyl-CoA + H2O (R04738, EC 4.2.1.17). Catalysed by enoyl-CoA hydratase: ABLAC_21660, ABLAC_22000, ABLAC_36460; 3-hydroxyacyl-CoA dehydrogenase / enoyl-CoA hydratase / 3-hydroxybutyryl-CoA epimerase: ABLAC_06290; 3-hydroxyacyl-CoA dehydrogenase / enoyl-CoA hydratase / 3-hydroxybutyryl-CoA epimerase / enoyl-CoA isomerase: ABLAC_34810.
(3) (S)-3-Hydroxyhexadecanoyl-CoA <=> 3-Oxopalmitoyl-CoA. (S)-3-Hydroxyhexadecanoyl-CoA + NAD+ <=> 3-Oxopalmitoyl-CoA + NADH + H+ (R04737, EC 1.1.1.35). Catalysed by 3-hydroxyacyl-CoA dehydrogenase / enoyl-CoA hydratase / 3-hydroxybutyryl-CoA epimerase: ABLAC_06290; 3-hydroxyacyl-CoA dehydrogenase / enoyl-CoA hydratase / 3-hydroxybutyryl-CoA epimerase / enoyl-CoA isomerase: ABLAC_34810.
(4) 3-Oxopalmitoyl-CoA <=> Tetradecanoyl-CoA + Acetyl-CoA. Tetradecanoyl-CoA + Acetyl-CoA <=> CoA + 3-Oxopalmitoyl-CoA (R03991, EC 2.3.1.16). Catalysed by acetyl-CoA acyltransferase: ABLAC_34820.
(5) Tetradecanoyl-CoA <=> trans-Tetradec-2-enoyl-CoA. Tetradecanoyl-CoA + FAD <=> trans-Tetradec-2-enoyl-CoA + FADH2 (R03990, EC 1.3.8.7, 1.3.8.8, 1.3.99.-). Catalysed by acyl-CoA dehydrogenase: ABLAC_04990, ABLAC_19490, ABLAC_24730, ABLAC_27460; long-chain-acyl-CoA dehydrogenase: ABLAC_04570, ABLAC_12210; acyl-CoA dehydrogenase: ABLAC_11270.
(6) trans-Tetradec-2-enoyl-CoA <=> (S)-3-Hydroxytetradecanoyl-CoA. (S)-3-Hydroxytetradecanoyl-CoA <=> trans-Tetradec-2-enoyl-CoA + H2O (R04740, EC 4.2.1.17). Catalysed by enoyl-CoA hydratase: ABLAC_21660, ABLAC_22000, ABLAC_36460; 3-hydroxyacyl-CoA dehydrogenase / enoyl-CoA hydratase / 3-hydroxybutyryl-CoA epimerase: ABLAC_06290; 3-hydroxyacyl-CoA dehydrogenase / enoyl-CoA hydratase / 3-hydroxybutyryl-CoA epimerase / enoyl-CoA isomerase: ABLAC_34810.
(7) (S)-3-Hydroxytetradecanoyl-CoA <=> 3-Oxotetradecanoyl-CoA. (S)-3-Hydroxytetradecanoyl-CoA + NAD+ <=> 3-Oxotetradecanoyl-CoA + NADH (R04739, EC 1.1.1.35). Catalysed by 3-hydroxyacyl-CoA dehydrogenase / enoyl-CoA hydratase / 3-hydroxybutyryl-CoA epimerase: ABLAC_06290; 3-hydroxyacyl-CoA dehydrogenase / enoyl-CoA hydratase / 3-hydroxybutyryl-CoA epimerase / enoyl-CoA isomerase: ABLAC_34810.
(8) 3-Oxotetradecanoyl-CoA <=> Lauroyl-CoA + Acetyl-CoA. Lauroyl-CoA + Acetyl-CoA <=> CoA + 3-Oxotetradecanoyl-CoA (R03858, EC 2.3.1.16). Catalysed by acetyl-CoA acyltransferase: ABLAC_34820.
(9) Lauroyl-CoA <=> 2-trans-Dodecenoyl-CoA. Lauroyl-CoA + FAD <=> 2-trans-Dodecenoyl-CoA + FADH2 (R03857, EC 1.3.8.7, 1.3.8.8, 1.3.99.-). Catalysed by acyl-CoA dehydrogenase: ABLAC_04990, ABLAC_19490, ABLAC_24730, ABLAC_27460; long-chain-acyl-CoA dehydrogenase: ABLAC_04570, ABLAC_12210; acyl-CoA dehydrogenase: ABLAC_11270.
(10) 2-trans-Dodecenoyl-CoA <=> (S)-3-Hydroxydodecanoyl-CoA. (S)-3-Hydroxydodecanoyl-CoA <=> 2-trans-Dodecenoyl-CoA + H2O (R04170, EC 4.2.1.17). Catalysed by enoyl-CoA hydratase: ABLAC_21660, ABLAC_22000, ABLAC_36460; 3-hydroxyacyl-CoA dehydrogenase / enoyl-CoA hydratase / 3-hydroxybutyryl-CoA epimerase: ABLAC_06290; 3-hydroxyacyl-CoA dehydrogenase / enoyl-CoA hydratase / 3-hydroxybutyryl-CoA epimerase / enoyl-CoA isomerase: ABLAC_34810.
(11) (S)-3-Hydroxydodecanoyl-CoA <=> 3-Oxododecanoyl-CoA. (S)-3-Hydroxydodecanoyl-CoA + NAD+ <=> 3-Oxododecanoyl-CoA + NADH + H+ (R04741, EC 1.1.1.35). Catalysed by 3-hydroxyacyl-CoA dehydrogenase / enoyl-CoA hydratase / 3-hydroxybutyryl-CoA epimerase: ABLAC_06290; 3-hydroxyacyl-CoA dehydrogenase / enoyl-CoA hydratase / 3-hydroxybutyryl-CoA epimerase / enoyl-CoA isomerase: ABLAC_34810.
(12) 3-Oxododecanoyl-CoA <=> Decanoyl-CoA + Acetyl-CoA. Decanoyl-CoA + Acetyl-CoA <=> CoA + 3-Oxododecanoyl-CoA (R04742, EC 2.3.1.16). Catalysed by acetyl-CoA acyltransferase: ABLAC_34820.
(13) Decanoyl-CoA <=> trans-Dec-2-enoyl-CoA. Decanoyl-CoA + FAD <=> trans-Dec-2-enoyl-CoA + FADH2 (R04754, EC 1.3.8.7, 1.3.8.8, 1.3.99.-). Catalysed by acyl-CoA dehydrogenase: ABLAC_04990, ABLAC_19490, ABLAC_24730, ABLAC_27460; long-chain-acyl-CoA dehydrogenase: ABLAC_04570, ABLAC_12210; acyl-CoA dehydrogenase: ABLAC_11270.
(14) trans-Dec-2-enoyl-CoA <=> (S)-Hydroxydecanoyl-CoA. (S)-Hydroxydecanoyl-CoA <=> trans-Dec-2-enoyl-CoA + H2O (R04744, EC 4.2.1.17). Catalysed by enoyl-CoA hydratase: ABLAC_21660, ABLAC_22000, ABLAC_36460; 3-hydroxyacyl-CoA dehydrogenase / enoyl-CoA hydratase / 3-hydroxybutyryl-CoA epimerase: ABLAC_06290; 3-hydroxyacyl-CoA dehydrogenase / enoyl-CoA hydratase / 3-hydroxybutyryl-CoA epimerase / enoyl-CoA isomerase: ABLAC_34810.
(15) (S)-Hydroxydecanoyl-CoA <=> 3-Oxodecanoyl-CoA. Reaction R04743. No gene is listed for this step.
(16) 3-Oxodecanoyl-CoA <=> Octanoyl-CoA + Acetyl-CoA. Octanoyl-CoA + Acetyl-CoA <=> CoA + 3-Oxodecanoyl-CoA (R03778, EC 2.3.1.16). Catalysed by acetyl-CoA acyltransferase: ABLAC_34820.
(17) Octanoyl-CoA <=> trans-Oct-2-enoyl-CoA. Octanoyl-CoA + FAD <=> trans-Oct-2-enoyl-CoA + FADH2 (R03777, EC 1.3.8.7, 1.3.8.8, 1.3.99.-). Catalysed by acyl-CoA dehydrogenase: ABLAC_04990, ABLAC_19490, ABLAC_24730, ABLAC_27460; long-chain-acyl-CoA dehydrogenase: ABLAC_04570, ABLAC_12210; acyl-CoA dehydrogenase: ABLAC_11270.
(18) trans-Oct-2-enoyl-CoA <=> (S)-3-Hydroxyoctanoyl-CoA. (S)-3-Hydroxyoctanoyl-CoA <=> trans-Oct-2-enoyl-CoA + H2O (R04746, EC 4.2.1.17). Catalysed by enoyl-CoA hydratase: ABLAC_21660, ABLAC_22000, ABLAC_36460; 3-hydroxyacyl-CoA dehydrogenase / enoyl-CoA hydratase / 3-hydroxybutyryl-CoA epimerase: ABLAC_06290; 3-hydroxyacyl-CoA dehydrogenase / enoyl-CoA hydratase / 3-hydroxybutyryl-CoA epimerase / enoyl-CoA isomerase: ABLAC_34810.
(19) (S)-3-Hydroxyoctanoyl-CoA <=> 3-Oxooctanoyl-CoA. (S)-3-Hydroxyoctanoyl-CoA + NAD+ <=> 3-Oxooctanoyl-CoA + NADH + H+ (R04745, EC 1.1.1.35). Catalysed by 3-hydroxyacyl-CoA dehydrogenase / enoyl-CoA hydratase / 3-hydroxybutyryl-CoA epimerase: ABLAC_06290; 3-hydroxyacyl-CoA dehydrogenase / enoyl-CoA hydratase / 3-hydroxybutyryl-CoA epimerase / enoyl-CoA isomerase: ABLAC_34810.
(20) 3-Oxooctanoyl-CoA <=> Hexanoyl-CoA + Acetyl-CoA. Hexanoyl-CoA + Acetyl-CoA <=> CoA + 3-Oxooctanoyl-CoA (R04747, EC 2.3.1.16). Catalysed by acetyl-CoA acyltransferase: ABLAC_34820.
(21) Hexanoyl-CoA <=> trans-Hex-2-enoyl-CoA. Hexanoyl-CoA + FAD <=> trans-Hex-2-enoyl-CoA + FADH2 (R04751, EC 1.3.8.1, 1.3.8.7, 1.3.8.8, 1.3.99.-). Catalysed by butyryl-CoA dehydrogenase: ABLAC_36470; acyl-CoA dehydrogenase: ABLAC_04990, ABLAC_19490, ABLAC_24730, ABLAC_27460; long-chain-acyl-CoA dehydrogenase: ABLAC_04570, ABLAC_12210; acyl-CoA dehydrogenase: ABLAC_11270.
(22) trans-Hex-2-enoyl-CoA <=> (S)-Hydroxyhexanoyl-CoA. (S)-Hydroxyhexanoyl-CoA <=> trans-Hex-2-enoyl-CoA + H2O (R04749, EC 4.2.1.17). Catalysed by enoyl-CoA hydratase: ABLAC_21660, ABLAC_22000, ABLAC_36460; 3-hydroxyacyl-CoA dehydrogenase / enoyl-CoA hydratase / 3-hydroxybutyryl-CoA epimerase: ABLAC_06290; 3-hydroxyacyl-CoA dehydrogenase / enoyl-CoA hydratase / 3-hydroxybutyryl-CoA epimerase / enoyl-CoA isomerase: ABLAC_34810.
(23) (S)-Hydroxyhexanoyl-CoA <=> 3-Oxohexanoyl-CoA. (S)-Hydroxyhexanoyl-CoA + NAD+ <=> 3-Oxohexanoyl-CoA + NADH + H+ (R04748, EC 1.1.1.35). Catalysed by 3-hydroxyacyl-CoA dehydrogenase / enoyl-CoA hydratase / 3-hydroxybutyryl-CoA epimerase: ABLAC_06290; 3-hydroxyacyl-CoA dehydrogenase / enoyl-CoA hydratase / 3-hydroxybutyryl-CoA epimerase / enoyl-CoA isomerase: ABLAC_34810.
(24) 3-Oxohexanoyl-CoA <=> Butanoyl-CoA + Acetyl-CoA. Acetyl-CoA + Butanoyl-CoA <=> CoA + 3-Oxohexanoyl-CoA (R01177, EC 2.3.1.16, 2.3.1.9). Catalysed by acetyl-CoA C-acetyltransferase: ABLAC_06300, ABLAC_06400, ABLAC_14640, ABLAC_25780; acetyl-CoA acyltransferase: ABLAC_34820.
(25) Butanoyl-CoA <=> Crotonoyl-CoA. Butanoyl-CoA + FAD <=> FADH2 + Crotonoyl-CoA (R01175, EC 1.3.8.1, 1.3.8.7, 1.3.99.-). Catalysed by butyryl-CoA dehydrogenase: ABLAC_36470; acyl-CoA dehydrogenase: ABLAC_04990, ABLAC_19490, ABLAC_24730, ABLAC_27460; acyl-CoA dehydrogenase: ABLAC_11270.
(26) Crotonoyl-CoA <=> (S)-3-Hydroxybutanoyl-CoA. (S)-3-Hydroxybutanoyl-CoA <=> Crotonoyl-CoA + H2O (R03026, EC 4.2.1.17). Catalysed by enoyl-CoA hydratase: ABLAC_21660, ABLAC_22000, ABLAC_36460; 3-hydroxyacyl-CoA dehydrogenase / enoyl-CoA hydratase / 3-hydroxybutyryl-CoA epimerase: ABLAC_06290; 3-hydroxyacyl-CoA dehydrogenase / enoyl-CoA hydratase / 3-hydroxybutyryl-CoA epimerase / enoyl-CoA isomerase: ABLAC_34810.
(27) (S)-3-Hydroxybutanoyl-CoA <=> Acetoacetyl-CoA. (S)-3-Hydroxybutanoyl-CoA + NAD+ <=> Acetoacetyl-CoA + NADH + H+ (R01975, EC 1.1.1.35). Catalysed by 3-hydroxyacyl-CoA dehydrogenase / enoyl-CoA hydratase / 3-hydroxybutyryl-CoA epimerase: ABLAC_06290; 3-hydroxyacyl-CoA dehydrogenase / enoyl-CoA hydratase / 3-hydroxybutyryl-CoA epimerase / enoyl-CoA isomerase: ABLAC_34810.
(28) Acetoacetyl-CoA <=> Acetyl-CoA. 2 Acetyl-CoA <=> CoA + Acetoacetyl-CoA (R00238, EC 2.3.1.16, 2.3.1.9). Catalysed by acetyl-CoA C-acetyltransferase: ABLAC_06300, ABLAC_06400, ABLAC_14640, ABLAC_25780; acetyl-CoA acyltransferase: ABLAC_34820.

Reaction sequence 3:
(1) Acetyl-CoA + Oxaloacetate <=> Citrate. Citrate + CoA <=> Acetyl-CoA + H2O + Oxaloacetate (R00351, EC 2.3.3.1, 2.3.3.5). Catalysed by citrate synthase: ABLAC_07830; 2-methylcitrate synthase: ABLAC_36760.
(2) Citrate <=> Isocitrate. Citrate <=> cis-Aconitate + H2O (R01325, EC 4.2.1.3). Catalysed by aconitate hydratase: ABLAC_32270; aconitate hydratase 2 / 2-methylisocitrate dehydratase: ABLAC_13780. Then: Isocitrate <=> cis-Aconitate + H2O (R01900, EC 4.2.1.3). Catalysed by aconitate hydratase: ABLAC_32270; aconitate hydratase 2 / 2-methylisocitrate dehydratase: ABLAC_13780. Alternatively: Citrate <=> Isocitrate (R01324, EC 4.2.1.3). Catalysed by aconitate hydratase: ABLAC_32270; aconitate hydratase 2 / 2-methylisocitrate dehydratase: ABLAC_13780.
(3) Isocitrate <=> 2-Oxoglutarate. Isocitrate + NADP+ <=> Oxalosuccinate + NADPH + H+ (R01899, EC 1.1.1.42). Catalysed by isocitrate dehydrogenase: ABLAC_10010, ABLAC_10030. Then: Oxalosuccinate <=> 2-Oxoglutarate + CO2 (R00268, EC 1.1.1.42). Catalysed by isocitrate dehydrogenase: ABLAC_10010, ABLAC_10030. Alternatively: Isocitrate + NADP+ <=> 2-Oxoglutarate + CO2 + NADPH + H+ (R00267, EC 1.1.1.42). Catalysed by isocitrate dehydrogenase: ABLAC_10010, ABLAC_10030.
(4) 2-Oxoglutarate + Enzyme N6-(lipoyl)lysine => [Dihydrolipoyllysine-residue succinyltransferase] S-succinyldihydrolipoyllysine. 2-Oxoglutarate + Thiamin diphosphate <=> 3-Carboxy-1-hydroxypropyl-ThPP + CO2 (R00621, EC 1.2.4.2). Catalysed by 2-oxoglutarate dehydrogenase E1 component: ABLAC_07890. Then: 3-Carboxy-1-hydroxypropyl-ThPP + Enzyme N6-(lipoyl)lysine <=> [Dihydrolipoyllysine-residue succinyltransferase] S-succinyldihydrolipoyllysine + Thiamin diphosphate (R03316, EC 1.2.4.2). Catalysed by 2-oxoglutarate dehydrogenase E1 component: ABLAC_07890. Alternatively: 2-Oxoglutarate + Enzyme N6-(lipoyl)lysine <=> [Dihydrolipoyllysine-residue succinyltransferase] S-succinyldihydrolipoyllysine + CO2 (R01700, EC 1.2.4.2). Catalysed by 2-oxoglutarate dehydrogenase E1 component: ABLAC_07890.
(5) [Dihydrolipoyllysine-residue succinyltransferase] S-succinyldihydrolipoyllysine => Succinyl-CoA + Enzyme N6-(dihydrolipoyl)lysine. Succinyl-CoA + Enzyme N6-(dihydrolipoyl)lysine <=> CoA + [Dihydrolipoyllysine-residue succinyltransferase] S-succinyldihydrolipoyllysine (R02570, EC 2.3.1.61). Catalysed by 2-oxoglutarate dehydrogenase E2 component (dihydrolipoamide succinyltransferase): ABLAC_07900.
(6) Enzyme N6-(dihydrolipoyl)lysine <=> Enzyme N6-(lipoyl)lysine. Enzyme N6-(dihydrolipoyl)lysine + NAD+ <=> Enzyme N6-(lipoyl)lysine + NADH + H+ (R07618, EC 1.8.1.4). Catalysed by dihydrolipoyl dehydrogenase: ABLAC_05200, ABLAC_07910, ABLAC_25490.
(7) Succinyl-CoA <=> Succinate. ATP + Succinate + CoA <=> ADP + Orthophosphate + Succinyl-CoA (R00405, EC 6.2.1.5). Catalysed by succinyl-CoA synthetase alpha subunit: ABLAC_07930; succinyl-CoA synthetase beta subunit: ABLAC_07920. Alternatively: Succinyl-CoA + Acetate <=> Acetyl-CoA + Succinate (R10343, EC 2.8.3.18). Catalysed by succinyl-CoA:acetate CoA-transferase: ABLAC_02720.
(8) Succinate <=> Fumarate. Quinone + Succinate <=> Hydroquinone + Fumarate (R02164, EC 1.3.5.1). Catalysed by succinate dehydrogenase flavoprotein subunit: ABLAC_07860; succinate dehydrogenase iron-sulfur subunit: ABLAC_07870; succinate dehydrogenase cytochrome b subunit: ABLAC_07840; succinate dehydrogenase membrane anchor subunit: ABLAC_07850.
(9) Fumarate <=> (S)-Malate. (S)-Malate <=> Fumarate + H2O (R01082, EC 4.2.1.2). Catalysed by fumarate hydratase, class I: ABLAC_33020; fumarate hydratase, class II: ABLAC_15760.
(10) (S)-Malate <=> Oxaloacetate. (S)-Malate + NAD+ <=> Oxaloacetate + NADH + H+ (R00342, EC 1.1.1.37). Catalysed by malate dehydrogenase: ABLAC_04880. Alternatively: (S)-Malate + Quinone <=> Oxaloacetate + Hydroquinone (R00361, EC 1.1.5.4). Catalysed by malate dehydrogenase (quinone): ABLAC_16920.

Reaction sequence 4 (genes listed for only part of it):
(1) GTP <=> Formamidopyrimidine nucleoside triphosphate. GTP + H2O <=> Formamidopyrimidine nucleoside triphosphate (R00428, EC 3.5.4.16). Catalysed by GTP cyclohydrolase IA: ABLAC_10970.
(2) Formamidopyrimidine nucleoside triphosphate <=> 2,5-Diaminopyrimidine nucleoside triphosphate. Formamidopyrimidine nucleoside triphosphate + H2O <=> 2,5-Diaminopyrimidine nucleoside triphosphate + Formate (R05046, EC 3.5.4.16). Catalysed by GTP cyclohydrolase IA: ABLAC_10970.
(3) 2,5-Diaminopyrimidine nucleoside triphosphate <=> 2,5-Diamino-6-(5'-triphosphoryl-3',4'-trihydroxy-2'-oxopentyl)-amino-4-oxopyrimidine (R05048, EC 3.5.4.16). Catalysed by GTP cyclohydrolase IA: ABLAC_10970.
(4) 2,5-Diamino-6-(5'-triphosphoryl-3',4'-trihydroxy-2'-oxopentyl)-amino-4-oxopyrimidine <=> 7,8-Dihydroneopterin 3'-triphosphate. 7,8-Dihydroneopterin 3'-triphosphate + H2O <=> 2,5-Diamino-6-(5'-triphosphoryl-3',4'-trihydroxy-2'-oxopentyl)-amino-4-oxopyrimidine (R04639, EC 3.5.4.16). Catalysed by GTP cyclohydrolase IA: ABLAC_10970.
(5) 7,8-Dihydroneopterin 3'-triphosphate <=> Dihydroneopterin phosphate. Reaction R04638. No gene is listed for this step.
(6) Dihydroneopterin phosphate <=> 7,8-Dihydroneopterin. Reaction R04621. No gene is listed for this step.
  Alternative to steps 5-6: 7,8-Dihydroneopterin 3'-triphosphate <=> 7,8-Dihydroneopterin. 7,8-Dihydroneopterin 3'-triphosphate + 3 H2O <=> 7,8-Dihydroneopterin + 3 Orthophosphate (R04620, EC 3.1.3.1). Catalysed by alkaline phosphatase D: ABLAC_08220.
(7) 7,8-Dihydroneopterin <=> 6-(Hydroxymethyl)-7,8-dihydropterin. 7,8-Dihydroneopterin <=> Glycolaldehyde + 6-(Hydroxymethyl)-7,8-dihydropterin (R03504, EC 4.1.2.25). Catalysed by 7,8-dihydroneopterin aldolase/epimerase/oxygenase: ABLAC_13610.
(8) 6-(Hydroxymethyl)-7,8-dihydropterin <=> 6-Hydroxymethyl-7,8-dihydropterin diphosphate. ATP + 6-(Hydroxymethyl)-7,8-dihydropterin <=> AMP + 6-Hydroxymethyl-7,8-dihydropterin diphosphate (R03503, EC 2.7.6.3). Catalysed by 2-amino-4-hydroxy-6-hydroxymethyldihydropteridine diphosphokinase: ABLAC_13620, ABLAC_32010.
(9) From the product of step 7: 6-(Hydroxymethyl)-7,8-dihydropterin <=> Dihydropteroate. 6-(Hydroxymethyl)-7,8-dihydropterin + 4-Aminobenzoate <=> Dihydropteroate + H2O (R03066, EC 2.5.1.15). Catalysed by dihydropteroate synthase: ABLAC_08190; dihydropteroate synthase type 2: ABLAC_01210.
(10) From the product of step 8: 6-Hydroxymethyl-7,8-dihydropterin diphosphate <=> Dihydropteroate. 6-Hydroxymethyl-7,8-dihydropterin diphosphate + 4-Aminobenzoate <=> Diphosphate + Dihydropteroate (R03067, EC 2.5.1.15). Catalysed by dihydropteroate synthase: ABLAC_08190; dihydropteroate synthase type 2: ABLAC_01210.
(11) Dihydropteroate <=> Dihydrofolate. ATP + Dihydropteroate + L-Glutamate <=> ADP + Orthophosphate + Dihydrofolate (R02237, EC 6.3.2.12, 6.3.2.17). Catalysed by dihydrofolate synthase / folylpolyglutamate synthase: ABLAC_06160.
(12) Dihydrofolate <=> Tetrahydrofolate. Tetrahydrofolate + NAD+ <=> Dihydrofolate + NADH + H+ (R00936, EC 1.5.1.3). Catalysed by dihydrofolate reductase: ABLAC_33300. Alternatively: Tetrahydrofolate + NADP+ <=> Dihydrofolate + NADPH + H+ (R00939, EC 1.5.1.3). Catalysed by dihydrofolate reductase: ABLAC_33300.

Reaction sequence 5:
(1) 5-Phospho-alpha-D-ribose 1-diphosphate + L-Glutamine <=> 5-Phosphoribosylamine. 5-Phosphoribosylamine + Diphosphate + L-Glutamate <=> L-Glutamine + 5-Phospho-alpha-D-ribose 1-diphosphate + H2O (R01072, EC 2.4.2.14). Catalysed by amidophosphoribosyltransferase: ABLAC_12520.
(2) 5-Phosphoribosylamine <=> 5'-Phosphoribosylglycinamide. ATP + 5-Phosphoribosylamine + Glycine <=> ADP + Orthophosphate + 5'-Phosphoribosylglycinamide (R04144, EC 6.3.4.13). Catalysed by phosphoribosylamine---glycine ligase: ABLAC_13160.
(3) 5'-Phosphoribosylglycinamide <=> 5'-Phosphoribosyl-N-formylglycinamide. 10-Formyltetrahydrofolate + 5'-Phosphoribosylglycinamide <=> Tetrahydrofolate + 5'-Phosphoribosyl-N-formylglycinamide (R04325, EC 2.1.2.2). Catalysed by phosphoribosylglycinamide formyltransferase 1: ABLAC_08970. Alternatively: Formate + ATP + 5'-Phosphoribosylglycinamide <=> ADP + Orthophosphate + 5'-Phosphoribosyl-N-formylglycinamide (R06974, EC 6.3.1.21). Catalysed by phosphoribosylglycinamide formyltransferase 2: ABLAC_23070.
(4) 5'-Phosphoribosyl-N-formylglycinamide <=> 2-(Formamido)-N1-(5'-phosphoribosyl)acetamidine. ATP + 5'-Phosphoribosyl-N-formylglycinamide + L-Glutamine + H2O <=> ADP + Orthophosphate + 2-(Formamido)-N1-(5'-phosphoribosyl)acetamidine + L-Glutamate (R04463, EC 6.3.5.3). Catalysed by phosphoribosylformylglycinamidine synthase: ABLAC_09200.
(5) 2-(Formamido)-N1-(5'-phosphoribosyl)acetamidine <=> Aminoimidazole ribotide. ATP + 2-(Formamido)-N1-(5'-phosphoribosyl)acetamidine <=> ADP + Orthophosphate + Aminoimidazole ribotide (R04208, EC 6.3.3.1). Catalysed by phosphoribosylformylglycinamidine cyclo-ligase: ABLAC_08980.
(6) Aminoimidazole ribotide <=> 5-Carboxyamino-1-(5-phospho-D-ribosyl)imidazole. ATP + Aminoimidazole ribotide + HCO3- <=> ADP + Orthophosphate + 5-Carboxyamino-1-(5-phospho-D-ribosyl)imidazole (R07404, EC 6.3.4.18). Catalysed by 5-(carboxyamino)imidazole ribonucleotide synthase: ABLAC_37630.
(7) 5-Carboxyamino-1-(5-phospho-D-ribosyl)imidazole <=> 1-(5-Phospho-D-ribosyl)-5-amino-4-imidazolecarboxylate (R07405, EC 5.4.99.18). Catalysed by 5-(carboxyamino)imidazole ribonucleotide mutase: ABLAC_37640.
(8) 1-(5-Phospho-D-ribosyl)-5-amino-4-imidazolecarboxylate <=> 1-(5'-Phosphoribosyl)-5-amino-4-(N-succinocarboxamide)-imidazole. ATP + 1-(5-Phospho-D-ribosyl)-5-amino-4-imidazolecarboxylate + L-Aspartate <=> ADP + Orthophosphate + 1-(5'-Phosphoribosyl)-5-amino-4-(N-succinocarboxamide)-imidazole (R04591, EC 6.3.2.6). Catalysed by phosphoribosylaminoimidazole-succinocarboxamide synthase: ABLAC_00560.

This pathway is Metabolic pathways - Acinetobacter baumannii LAC-4.
KEGG pathway abal01100
Class: Pathway map
